One subsystem of Pseudomonas putida KT2440 (brsynth/rptools), a genome-scale metabolic model of Pseudomonas putida KT2440: 6 reactions and 5 genes.

reaction | equation | compartment | EC | gene rule | PMID
R39997F27 | L-leucine + 2-oxoglutarate <=> 4-methyl-2-oxopentanoate + L-glutamate | cytoplasm | 2.6.1.42, 2.6.1.6, 2.6.1.67 | Q88H54_PSEPK | -
R632A298A | H(+) + NADH + (2S)-2-isopropyl-3-oxosuccinate <=> NAD(+) + (2R,3S)-3-isopropylmalate | cytoplasm | 1.1.1.85 | LEU3_PSEPK | -
RCB2E3D7A | 2-isopropylmaleate + H2O <=> (2R,3S)-3-isopropylmalate | cytoplasm | 4.2.1.33 | LEUC_PSEPK and LEUD_PSEPK | -
R8F26F3B4 | H(+) + (2S)-2-isopropyl-3-oxosuccinate => CO2 + 4-methyl-2-oxopentanoate | cytoplasm | 1.1.1.85 | - | -
RA6731F75 | H2O + acetyl-CoA + 3-methyl-2-oxobutanoate => H(+) + CoA + (2S)-2-isopropylmalate | cytoplasm | 2.3.3.13 | LEU1_PSEPK | -
RE4B00DB4 | 2-isopropylmaleate + H2O <=> (2S)-2-isopropylmalate | cytoplasm | 4.2.1.33 | LEUC_PSEPK and LEUD_PSEPK | -

Genes: Q88H54_PSEPK, LEU3_PSEPK, LEU1_PSEPK, LEUC_PSEPK, LEUD_PSEPK

Subsystem: metacyc:L-leucine biosynthesis